Lipids in an organism or community that the file does not name
Subsystem of Bdivergens1802A (maureencarey/paradigm), a genome-scale metabolic model of an organism or community that the file does not name. It holds 12 reactions and 4 genes.
The model file names no subsystems; reactions are grouped by the subsystem or pathway that their identifiers have in BiGG, VMH, KEGG or MetaCyc, so a group may be only a fragment of its pathway.

reaction | equation | compartment | EC | gene rule | PMID
Fatty acid  CoA ligase  Iso C140 | ATP + CoA + Fatty acid (Iso-C14:0) -> AMP + Iso C140 CoA + Diphosphate | cytoplasm | - | Bdiv_013440-t42_1-p1 or Bdiv_016930-t42_1-p1 | -
Fatty acid  CoA ligase  anteiso C150 | ATP + CoA + Fatty acid (Anteiso-C15:0) -> AMP + Anteiso C150 CoA + Diphosphate | cytoplasm | - | Bdiv_013440-t42_1-p1 or Bdiv_016930-t42_1-p1 | -
Fatty acid  CoA ligase  Iso C160 | ATP + CoA + Fatty acid (iso-C16:0) -> AMP + Iso C160 CoA + Diphosphate | cytoplasm | - | Bdiv_013440-t42_1-p1 or Bdiv_016930-t42_1-p1 | -
Fatty acid  CoA ligase  Iso C170 | ATP + CoA + Fatty acid (Iso-C17:0) -> AMP + Iso C170 CoA + Diphosphate | cytoplasm | - | Bdiv_013440-t42_1-p1 or Bdiv_016930-t42_1-p1 | -
Fatty acid  CoA ligase  anteiso C170 | ATP + CoA + Fatty acid (Anteiso-C17:0) -> AMP + Anteiso C170 CoA + Diphosphate | cytoplasm | - | Bdiv_013440-t42_1-p1 or Bdiv_016930-t42_1-p1 | -
Acetyl CoA C acyltransferase  decanoyl CoA | Acetyl-CoA + Decanoyl CoA -> 3-Oxododecanoyl-CoA + CoA | cytoplasm | 2.3.1.16 | Bdiv_003460-t42_1-p1 | -
Fatty acid  CoA ligase  anteiso C171 | ATP + CoA + Fatty acid (Anteiso-C17:1) -> AMP + Anteiso C171 CoA + Diphosphate | cytoplasm | - | Bdiv_013440-t42_1-p1 or Bdiv_016930-t42_1-p1 | -
Acetyl CoA C acyltransferase  dodecanoyl CoA | Acetyl-CoA + Dodecanoyl CoA n C120CoA -> 3-Oxotetradecanoyl-CoA + CoA | cytoplasm | - | Bdiv_003460-t42_1-p1 | -
Fatty acid  CoA ligase  Iso C161 | ATP + CoA + Fatty acid (Iso-C16:1) -> AMP + Iso C161 CoA + Diphosphate | cytoplasm | - | Bdiv_013440-t42_1-p1 or Bdiv_016930-t42_1-p1 | -
Fatty acid  CoA ligase  Iso C150 | ATP + CoA + Fatty acid (Iso-C15:0) -> AMP + Iso C150 CoA + Diphosphate | cytoplasm | - | Bdiv_013440-t42_1-p1 or Bdiv_016930-t42_1-p1 | -
Fatty acid  CoA ligase  Iso C171 | ATP + CoA + Fatty acid (Iso-C17:1) -> AMP + Iso C171 CoA + Diphosphate | cytoplasm | - | Bdiv_013440-t42_1-p1 or Bdiv_016930-t42_1-p1 | -
Di trans poly cis Decaprenyl diphosphateisopentenyl diphosphate undecaprenylcistransferase | 7 Isopentenyl diphosphate + Trans trans cis Geranylgeranyl pyrophosphate -> Di trans poly cis Undecaprenyl diphosphate + 7 Diphosphate | cytoplasm | - | Bdiv_019050-t42_1-p1 | -

Genes: Bdiv_013440-t42_1-p1, Bdiv_016930-t42_1-p1, Bdiv_003460-t42_1-p1, Bdiv_019050-t42_1-p1